# Cardiolipin Biosynthesis CL(16:1(9Z)/18:2(9Z,12Z)/20:4(5Z,8Z,11Z,14Z)/20:4(5Z,8Z,11Z,14Z)) (SMP0077957, PW078973)

Organism: Bos taurus
Category: Metabolic

## Description
Cardiolipin (CL) is an important component of the inner mitochondrial membrane where it constitutes about 20% of the total lipid composition. It is essential for the optimal function of numerous enzymes that are involved in mitochondrial energy metabolism. (Wikipedia) Cardiolipin biosynthesis occurs mainly in the mitochondria, but there also exists an alternative synthesis route for CDP-diacylglycerol that takes place in the endoplasmic reticulum. This second route may supplement this pathway. All membrane-localized enzymes are coloured dark green in the image. First, dihydroxyacetone phosphate (or glycerone phosphate) from glycolysis is used by the cytosolic enzyme glycerol-3-phosphate dehydrogenase [NAD(+)] to synthesize sn-glycerol 3-phosphate. Second, the mitochondrial outer membrane enzyme glycerol-3-phosphate acyltransferase esterifies an acyl-group to the sn-1 position of sn-glycerol 3-phosphate to form 1-acyl-sn-glycerol 3-phosphate (lysophosphatidic acid or LPA). Third, the enzyme 1-acyl-sn-glycerol-3-phosphate acyltransferase converts LPA into phosphatidic acid (PA or 1,2-diacyl-sn-glycerol 3-phosphate) by esterifying an acyl-group to the sn-2 position of the glycerol backbone. PA is then transferred to the inner mitochondrial membrane to continue cardiolipin synthesis. Fourth, magnesium-dependent phosphatidate cytidylyltransferase catalyzes the conversion of PA into CDP-diacylglycerol. Fifth, CDP-diacylglycerol--glycerol-3-phosphate 3-phosphatidyltransferase synthesizes phosphatidylglycerophosphate (PGP). Sixth, phosphatidylglycerophosphatase and protein-tyrosine phosphatase dephosphorylates PGP to form phosphatidylglycerol (PG). Last, cardiolipin synthase catalyzes the synthesis of cardiolipin by transferring a phosphatidyl group from a second CDP-diacylglycerol to PG. It requires a divalent metal cation cofactor.

## Proteins
Glycerol-3-phosphate dehydrogenase [NAD(+)], cytoplasmic (GPD1, Q5EA88); Phosphatidate cytidylyltransferase 2 (CDS2, A0JNC1); Dihydroxyacetone phosphate acyltransferase (GNPAT, A4IF87); CDP-diacylglycerol--glycerol-3-phosphate 3-phosphatidyltransferase, mitochondrial (PGS1, Q2KJ28); CRLS1 protein (CRLS1, A5PJS7); Protein tyrosine phosphatase, mitochondrial 1 (PTPMT1, Q2NKZ7); 1-acyl-sn-glycerol-3-phosphate acyltransferase delta (AGPAT4, Q5E9R2)

## Metabolites
CDP-DG(16:1(9Z)/18:2(9Z,12Z)); CDP-DG(20:4(5Z,8Z,11Z,14Z)/20:4(5Z,8Z,11Z,14Z)); CL(16:1(9Z)/18:2(9Z,12Z)/20:4(5Z,8Z,11Z,14Z)/20:4(5Z,8Z,11Z,14Z)); Coenzyme A; Cytidine monophosphate; Cytidine triphosphate; Dihydroxyacetone phosphate; Glycerol 3-phosphate; Hydrogen Ion; LPA(16:1(9Z)/0:0); Linoleoyl-CoA; NAD; NADH; PA(16:1(9Z)/18:2(9Z,12Z)); PG(16:1(9Z)/18:2(9Z,12Z)); PGP(16:1(9Z)/18:2(9Z,12Z)); Palmitoleyl-CoA; Phosphate; Pyrophosphate; Water

## Reactions and transport
1. NADH + Dihydroxyacetone phosphate + Hydrogen Ion => NAD + Glycerol 3-phosphate; catalyst: Glycerol-3-phosphate dehydrogenase [NAD(+)], cytoplasmic (GPD1)
2. Palmitoleyl-CoA + Glycerol 3-phosphate => Coenzyme A + LPA(16:1(9Z)/0:0); catalyst: Dihydroxyacetone phosphate acyltransferase (GNPAT)
3. Linoleoyl-CoA + LPA(16:1(9Z)/0:0) => Coenzyme A + PA(16:1(9Z)/18:2(9Z,12Z)); catalyst: 1-acyl-sn-glycerol-3-phosphate acyltransferase delta (AGPAT4)
4. Transport: PA(16:1(9Z)/18:2(9Z,12Z)) [Mitochondrial Outer Membrane] => PA(16:1(9Z)/18:2(9Z,12Z)) [Mitochondrial Inner Membrane]
5. PA(16:1(9Z)/18:2(9Z,12Z)) + Cytidine triphosphate => Pyrophosphate + CDP-DG(16:1(9Z)/18:2(9Z,12Z)); catalyst: Phosphatidate cytidylyltransferase 2 (CDS2); EC 2.7.7.41
6. CDP-DG(16:1(9Z)/18:2(9Z,12Z)) + Glycerol 3-phosphate => Cytidine monophosphate + PGP(16:1(9Z)/18:2(9Z,12Z)); catalyst: CDP-diacylglycerol--glycerol-3-phosphate 3-phosphatidyltransferase, mitochondrial (PGS1); EC 2.7.8.5
7. Water + PGP(16:1(9Z)/18:2(9Z,12Z)) => PG(16:1(9Z)/18:2(9Z,12Z)) + Phosphate; catalyst: Protein tyrosine phosphatase, mitochondrial 1 (PTPMT1)
8. PG(16:1(9Z)/18:2(9Z,12Z)) + CDP-DG(20:4(5Z,8Z,11Z,14Z)/20:4(5Z,8Z,11Z,14Z)) => Cytidine monophosphate + CL(16:1(9Z)/18:2(9Z,12Z)/20:4(5Z,8Z,11Z,14Z)/20:4(5Z,8Z,11Z,14Z)); catalyst: CRLS1 protein (CRLS1)

## Linked pathways
Glycolysis via Dihydroxyacetone phosphate